A KEGG organism pathway
Organism: Bifidobacterium animalis subsp. lactis ATCC 27673 (Prokaryotes > Bacteria > Actinomycetota > Bifidobacterium)
The steps and any description are KEGG's general ones. This genome's genes are matched to them by orthology.

Reaction sequence 1
1) Pyruvate => (S)-2-Acetolactate. (S)-2-Acetolactate + CO2 <=> 2 Pyruvate (R00226, EC 2.2.1.6). Catalysed by acetolactate synthase I/II/III large subunit: BLAC_01400; acetolactate synthase I/III small subunit: ilvH (BLAC_01395).
2) (S)-2-Acetolactate <=> 3-Hydroxy-3-methyl-2-oxobutanoic acid (R05071, EC 1.1.1.86). Catalysed by ketol-acid reductoisomerase: BLAC_00760.
3) 3-Hydroxy-3-methyl-2-oxobutanoic acid <=> (R)-2,3-Dihydroxy-3-methylbutanoate. (R)-2,3-Dihydroxy-3-methylbutanoate + NADP+ <=> 3-Hydroxy-3-methyl-2-oxobutanoic acid + NADPH + H+ (R04440, EC 1.1.1.86). Catalysed by ketol-acid reductoisomerase: BLAC_00760.
- Alternative to steps 2-3: (S)-2-Acetolactate => (R)-2,3-Dihydroxy-3-methylbutanoate. (R)-2,3-Dihydroxy-3-methylbutanoate + NADP+ <=> (S)-2-Acetolactate + NADPH + H+ (R04439, EC 1.1.1.86). Catalysed by ketol-acid reductoisomerase: BLAC_00760.
4) (R)-2,3-Dihydroxy-3-methylbutanoate => 3-Methyl-2-oxobutanoic acid. (R)-2,3-Dihydroxy-3-methylbutanoate <=> 3-Methyl-2-oxobutanoic acid + H2O (R04441, EC 4.2.1.9). Catalysed by dihydroxy-acid dehydratase: BLAC_03165.
5) 3-Methyl-2-oxobutanoic acid => L-Valine. L-Valine + 2-Oxoglutarate <=> 3-Methyl-2-oxobutanoic acid + L-Glutamate (R01214, EC 2.6.1.42). Catalysed by branched-chain amino acid aminotransferase: BLAC_04560.
6) New starting compound: 2-Oxobutanoate => (S)-2-Aceto-2-hydroxybutanoate. Pyruvate + 2-Oxobutanoate <=> (S)-2-Aceto-2-hydroxybutanoate + CO2 (R08648, EC 2.2.1.6). Catalysed by acetolactate synthase I/II/III large subunit: BLAC_01400; acetolactate synthase I/III small subunit: ilvH.
7) (S)-2-Aceto-2-hydroxybutanoate <=> (R)-3-Hydroxy-3-methyl-2-oxopentanoate (R05069, EC 1.1.1.86). Catalysed by ketol-acid reductoisomerase: BLAC_00760.
8) (R)-3-Hydroxy-3-methyl-2-oxopentanoate <=> (R)-2,3-Dihydroxy-3-methylpentanoate. (R)-2,3-Dihydroxy-3-methylpentanoate + NADP+ <=> (R)-3-Hydroxy-3-methyl-2-oxopentanoate + NADPH + H+ (R05068, EC 1.1.1.86). Catalysed by ketol-acid reductoisomerase: BLAC_00760.
9) (R)-2,3-Dihydroxy-3-methylpentanoate => (S)-3-Methyl-2-oxopentanoic acid. (R)-2,3-Dihydroxy-3-methylpentanoate <=> (S)-3-Methyl-2-oxopentanoic acid + H2O (R05070, EC 4.2.1.9). Catalysed by dihydroxy-acid dehydratase: BLAC_03165.
10) (S)-3-Methyl-2-oxopentanoic acid => L-Isoleucine. L-Isoleucine + 2-Oxoglutarate <=> (S)-3-Methyl-2-oxopentanoic acid + L-Glutamate (R02199, EC 2.6.1.42). Catalysed by branched-chain amino acid aminotransferase: BLAC_04560.

Reaction sequence 2
1) 3-Methyl-2-oxobutanoic acid + Acetyl-CoA => alpha-Isopropylmalate. alpha-Isopropylmalate + CoA <=> Acetyl-CoA + 3-Methyl-2-oxobutanoic acid + H2O (R01213, EC 2.3.3.13). Catalysed by 2-isopropylmalate synthase: BLAC_01125.
2) alpha-Isopropylmalate <=> (2R,3S)-3-Isopropylmalate. alpha-Isopropylmalate <=> 2-Isopropylmaleate + H2O (R03968, EC 4.2.1.33). Catalysed by 3-isopropylmalate/(R)-2-methylmalate dehydratase large subunit: BLAC_01230; 3-isopropylmalate/(R)-2-methylmalate dehydratase small subunit: leuD (BLAC_01235). Then: (2R,3S)-3-Isopropylmalate <=> 2-Isopropylmaleate + H2O (R04001, EC 4.2.1.33). Catalysed by 3-isopropylmalate/(R)-2-methylmalate dehydratase large subunit: BLAC_01230; 3-isopropylmalate/(R)-2-methylmalate dehydratase small subunit: leuD.
3) (2R,3S)-3-Isopropylmalate => 4-Methyl-2-oxopentanoate. (2R,3S)-3-Isopropylmalate + NAD+ <=> (2S)-2-Isopropyl-3-oxosuccinate + NADH + H+ (R04426, EC 1.1.1.85). Catalysed by 3-isopropylmalate dehydrogenase: BLAC_06820. Then: 4-Methyl-2-oxopentanoate + CO2 <=> (2S)-2-Isopropyl-3-oxosuccinate (R01652). Non-enzymatic.

Reaction sequence 3 (genes listed for only part of it)
1) Pyruvate => (R)-2-Methylmalate. Reaction R07399. No gene is listed for this step.
2) (R)-2-Methylmalate => 2-Methylmaleate. (R)-2-Methylmalate <=> 2-Methylmaleate + H2O (R03896, EC 4.2.1.35). Catalysed by 3-isopropylmalate/(R)-2-methylmalate dehydratase large subunit: BLAC_01230; 3-isopropylmalate/(R)-2-methylmalate dehydratase small subunit: leuD.
3) 2-Methylmaleate => D-erythro-3-Methylmalate. 2-Methylmaleate + H2O <=> D-erythro-3-Methylmalate (R03898, EC 4.2.1.35). Catalysed by 3-isopropylmalate/(R)-2-methylmalate dehydratase large subunit: BLAC_01230; 3-isopropylmalate/(R)-2-methylmalate dehydratase small subunit: leuD.
4) D-erythro-3-Methylmalate => 2-Oxobutanoate. 2-Oxobutanoate + CO2 + NADH + H+ <=> D-erythro-3-Methylmalate + NAD+ (R00994, EC 1.1.1.85). Catalysed by 3-isopropylmalate dehydrogenase: BLAC_06820.

Further reactions
- L-Threonine => 2-Oxobutanoate. L-Threonine <=> 2-Oxobutanoate + Ammonia (R00996, EC 4.3.1.19). Catalysed by threonine dehydratase: BLAC_07900.
- 3-Methyl-2-oxobutanoic acid <=> L-Valine. L-Valine + Pyruvate <=> 3-Methyl-2-oxobutanoic acid + L-Alanine (R01215, EC 2.6.1.66). Catalysed by alanine-synthesizing transaminase: BLAC_04310, BLAC_03475.
- L-Leucine <=> 4-Methyl-2-oxopentanoate. L-Leucine + 2-Oxoglutarate <=> 4-Methyl-2-oxopentanoate + L-Glutamate (R01090, EC 2.6.1.42). Catalysed by branched-chain amino acid aminotransferase: BLAC_04560.

Compounds on the reference map, across all species
Pyruvate; Acetyl-CoA; 2-Oxobutanoate; L-Leucine; 3-Methyl-2-oxobutanoic acid; L-Valine; L-Threonine; 4-Methyl-2-oxopentanoate; L-Isoleucine; (S)-3-Methyl-2-oxopentanoic acid; 2-Methylmaleate; alpha-Isopropylmalate; (R)-2-Methylmalate; 2-Isopropylmaleate; 3-Hydroxy-3-methyl-2-oxobutanoic acid; (2S)-2-Isopropyl-3-oxosuccinate; (R)-2,3-Dihydroxy-3-methylbutanoate; (2R,3S)-3-Isopropylmalate; (S)-2-Aceto-2-hydroxybutanoate; (R)-2,3-Dihydroxy-3-methylpentanoate; (S)-2-Acetolactate; D-erythro-3-Methylmalate; (R)-3-Hydroxy-3-methyl-2-oxopentanoate

This pathway is Valine, leucine and isoleucine biosynthesis - Bifidobacterium animalis subsp. lactis ATCC 27673.
KEGG pathway banl00290
Class: Metabolism > Amino acid metabolism

Modules complete in this genome
- Valine/isoleucine biosynthesis, pyruvate => valine / 2-oxobutanoate => isoleucine (M00019)
- Isoleucine biosynthesis, threonine => 2-oxobutanoate => isoleucine (M00570)
- Leucine biosynthesis, 2-oxoisovalerate => 2-oxoisocaproate (M00432)

Related pathways
- Glycine, serine and threonine metabolism; Valine, leucine and isoleucine degradation; Pyruvate metabolism
